380_genome (pavan-kumar-s/community_modelling): glucosinolate biosynthesis from tryptophan
Organism: an organism or community that the file does not name
7 reactions and 7 genes.

1. L-Cysteine hydrogen-sulfide-lyase (deaminating; pyruvate-forming), EC 4.4.1.13, 4.4.1.6, 4.4.1.8
   H2O + L-Cysteine => H+ + Pyruvate + NH3 + H2S  (cytosol)
   Genes: NODE_1_356157_355018 or NODE_15_29384_30526 or NODE_3_196268_197443 or NODE_4_200899_202125 or NODE_4_61558_62820 or NODE_5_191197_189989 or NODE_9_104973_106244

2. L-Cystine L-Cysteine-lyase (deaminating), EC 4.4.1.13, 4.4.1.6, 4.4.1.8
   H2O + L-Cystine <=> Pyruvate + NH3 + Thiocysteine  (cytosol)
   Genes: NODE_1_356157_355018 or NODE_15_29384_30526 or NODE_3_196268_197443 or NODE_4_200899_202125 or NODE_4_61558_62820 or NODE_5_191197_189989 or NODE_9_104973_106244

3. Cystathionine L-homocysteine-lyase (deaminating), EC 4.4.1.13, 4.4.1.6, 4.4.1.8
   H2O + Cystathionine => Pyruvate + NH3 + Homocysteine  (cytosol)
   Genes: NODE_1_356157_355018 or NODE_15_29384_30526 or NODE_3_196268_197443 or NODE_4_200899_202125 or NODE_4_61558_62820 or NODE_5_191197_189989 or NODE_9_104973_106244

4. Selenocystathionine L-homocysteine-lyase (deaminating), EC 4.4.1.13, 4.4.1.6, 4.4.1.8
   H2O + Selenocystathionine => Pyruvate + NH3 + Selenohomocysteine  (cytosol)
   Genes: NODE_1_356157_355018 or NODE_15_29384_30526 or NODE_3_196268_197443 or NODE_4_200899_202125 or NODE_4_61558_62820 or NODE_5_191197_189989 or NODE_9_104973_106244

5. S-Alkyl-L-cysteine alkylthiol-lyase (deaminating), EC 4.4.1.13, 4.4.1.6, 4.4.1.8
   H2O + H+ + S-Alkyl-L-cysteine => Pyruvate + NH3 + Alkyl thiol  (cytosol)
   Genes: NODE_1_356157_355018 or NODE_15_29384_30526 or NODE_3_196268_197443 or NODE_4_200899_202125 or NODE_4_61558_62820 or NODE_5_191197_189989 or NODE_9_104973_106244

6. RS-CH2-CH(NH3+)COO- thiol-lyase (deaminating), EC 4.4.1.13, 4.4.1.6, 4.4.1.8
   H2O + H+ + S-Aryl-L-cysteine => Pyruvate + NH3 + RSH  (cytosol)
   Genes: NODE_1_356157_355018 or NODE_15_29384_30526 or NODE_3_196268_197443 or NODE_4_200899_202125 or NODE_4_61558_62820 or NODE_5_191197_189989 or NODE_9_104973_106244

7. L-cystathionine L-homocysteine-lyase (deaminating; pyruvate-forming), EC 4.4.1.13, 4.4.1.6, 4.4.1.8
   H2O + (2R)-2-azaniumyl-4-{[(2R)-2-azaniumyl-2-carboxylatoethyl]sulfanyl}butanoate => Pyruvate + NH3 + Homocysteine  (cytosol)
   Genes: NODE_1_356157_355018 or NODE_15_29384_30526 or NODE_3_196268_197443 or NODE_4_200899_202125 or NODE_4_61558_62820 or NODE_5_191197_189989 or NODE_9_104973_106244